Biosynthesis of amino acids - Lacticaseibacillus rhamnosus GG
KEGG pathway lrh01230
Organism: Lacticaseibacillus rhamnosus GG (Prokaryotes > Bacteria > Bacilli > Lacticaseibacillus)
The steps and any description are KEGG's general ones. This genome's genes are matched to them by orthology.
Class: Pathway map

[Lysine biosynthesis, acetyl-DAP pathway, aspartate => lysine (module M00525, complete in this genome)]
(1) L-Aspartate => 4-Phospho-L-aspartate. ATP + L-Aspartate <=> ADP + 4-Phospho-L-aspartate (R00480, EC 2.7.2.4). Catalysed by aspartate kinase: lysC (LGG_00113), lysC (LGG_02156).
(2) 4-Phospho-L-aspartate => L-Aspartate 4-semialdehyde. L-Aspartate 4-semialdehyde + Orthophosphate + NADP+ <=> 4-Phospho-L-aspartate + NADPH + H+ (R02291, EC 1.2.1.11). Catalysed by aspartate-semialdehyde dehydrogenase: asd (LGG_00115).
(3) L-Aspartate 4-semialdehyde => (2S,4S)-4-Hydroxy-2,3,4,5-tetrahydrodipicolinate. L-Aspartate 4-semialdehyde + Pyruvate <=> (2S,4S)-4-Hydroxy-2,3,4,5-tetrahydrodipicolinate + H2O (R10147, EC 4.3.3.7). Catalysed by 4-hydroxy-tetrahydrodipicolinate synthase: dapA (LGG_00109).
(4) (2S,4S)-4-Hydroxy-2,3,4,5-tetrahydrodipicolinate => 2,3,4,5-Tetrahydrodipicolinate. 2,3,4,5-Tetrahydrodipicolinate + NAD+ + H2O <=> (2S,4S)-4-Hydroxy-2,3,4,5-tetrahydrodipicolinate + NADH + H+ (R04198, EC 1.17.1.8). Catalysed by 4-hydroxy-tetrahydrodipicolinate reductase: dapB (LGG_00108). Alternatively: 2,3,4,5-Tetrahydrodipicolinate + NADP+ + H2O <=> (2S,4S)-4-Hydroxy-2,3,4,5-tetrahydrodipicolinate + NADPH + H+ (R04199, EC 1.17.1.8). Catalysed by 4-hydroxy-tetrahydrodipicolinate reductase: dapB.
(5) 2,3,4,5-Tetrahydrodipicolinate => N-Acetyl-L-2-amino-6-oxopimelate. 2,3,4,5-Tetrahydrodipicolinate + Acetyl-CoA + H2O <=> N-Acetyl-L-2-amino-6-oxopimelate + CoA (R04364, EC 2.3.1.89). Catalysed by tetrahydrodipicolinate N-acetyltransferase: dapD (LGG_00111).
(6) N-Acetyl-L-2-amino-6-oxopimelate => N6-Acetyl-LL-2,6-diaminoheptanedioate. N6-Acetyl-LL-2,6-diaminoheptanedioate + 2-Oxoglutarate <=> N-Acetyl-L-2-amino-6-oxopimelate + L-Glutamate (R04467, EC 2.6.1.-). Catalysed by aminotransferase: araT (LGG_00828), aspC (LGG_02164).
(7) N6-Acetyl-LL-2,6-diaminoheptanedioate => LL-2,6-Diaminoheptanedioate. N6-Acetyl-LL-2,6-diaminoheptanedioate + H2O <=> Acetate + LL-2,6-Diaminoheptanedioate (R02733, EC 3.5.1.47). Catalysed by N-acetyldiaminopimelate deacetylase: hipO (LGG_00110).
(8) LL-2,6-Diaminoheptanedioate <=> meso-2,6-Diaminoheptanedioate (R02735, EC 5.1.1.7). Catalysed by diaminopimelate epimerase: dapF (LGG_00114).
(9) meso-2,6-Diaminoheptanedioate => L-Lysine. meso-2,6-Diaminoheptanedioate <=> L-Lysine + CO2 (R00451, EC 4.1.1.20). Catalysed by diaminopimelate decarboxylase: lysA (LGG_00112).

[Histidine biosynthesis, PRPP => histidine (module M00026, complete in this genome)]
(1) 5-Phospho-alpha-D-ribose 1-diphosphate => 1-(5-Phospho-D-ribosyl)-ATP. 1-(5-Phospho-D-ribosyl)-ATP + Diphosphate <=> ATP + 5-Phospho-alpha-D-ribose 1-diphosphate (R01071, EC 2.4.2.17). Catalysed by ATP phosphoribosyltransferase: hisG (LGG_01444); ATP phosphoribosyltransferase regulatory subunit: hisZ (LGG_01445).
(2) 1-(5-Phospho-D-ribosyl)-ATP => Phosphoribosyl-AMP. 1-(5-Phospho-D-ribosyl)-ATP + H2O <=> Phosphoribosyl-AMP + Diphosphate (R04035, EC 3.6.1.31). Catalysed by phosphoribosyl-ATP pyrophosphohydrolase: hisE (LGG_01436).
(3) Phosphoribosyl-AMP => 5-(5-Phospho-D-ribosylaminoformimino)-1-(5-phosphoribosyl)-imidazole-4-carboxamide. Phosphoribosyl-AMP + H2O <=> 5-(5-Phospho-D-ribosylaminoformimino)-1-(5-phosphoribosyl)-imidazole-4-carboxamide (R04037, EC 3.5.4.19). Catalysed by phosphoribosyl-AMP cyclohydrolase: hisI (LGG_01437).
(4) 5-(5-Phospho-D-ribosylaminoformimino)-1-(5-phosphoribosyl)-imidazole-4-carboxamide <=> N-(5'-Phospho-D-1'-ribulosylformimino)-5-amino-1-(5''-phospho-D-ribosyl)-4-imidazolecarboxamide (R04640, EC 5.3.1.16). Catalysed by phosphoribosylformimino-5-aminoimidazole carboxamide ribotide isomerase: hisA (LGG_01439).
(5) N-(5'-Phospho-D-1'-ribulosylformimino)-5-amino-1-(5''-phospho-D-ribosyl)-4-imidazolecarboxamide => D-erythro-1-(Imidazol-4-yl)glycerol 3-phosphate. N-(5'-Phospho-D-1'-ribulosylformimino)-5-amino-1-(5''-phospho-D-ribosyl)-4-imidazolecarboxamide + L-Glutamine <=> D-erythro-1-(Imidazol-4-yl)glycerol 3-phosphate + 1-(5'-Phosphoribosyl)-5-amino-4-imidazolecarboxamide + L-Glutamate (R04558, EC 4.3.2.10). Catalysed by imidazole glycerol-phosphate synthase subunit HisF: hisF (LGG_01438); imidazole glycerol-phosphate synthase subunit HisH: hisH (LGG_01440).
(6) D-erythro-1-(Imidazol-4-yl)glycerol 3-phosphate => 3-(Imidazol-4-yl)-2-oxopropyl phosphate. D-erythro-1-(Imidazol-4-yl)glycerol 3-phosphate <=> 3-(Imidazol-4-yl)-2-oxopropyl phosphate + H2O (R03457, EC 4.2.1.19). Catalysed by imidazoleglycerol-phosphate dehydratase: hisB (LGG_01441).
(7) 3-(Imidazol-4-yl)-2-oxopropyl phosphate => L-Histidinol phosphate. L-Histidinol phosphate + 2-Oxoglutarate <=> 3-(Imidazol-4-yl)-2-oxopropyl phosphate + L-Glutamate (R03243, EC 2.6.1.9). Catalysed by histidinol-phosphate aminotransferase: hisC (LGG_01435), hisC (LGG_01446).
(8) L-Histidinol phosphate => L-Histidinol. L-Histidinol phosphate + H2O <=> L-Histidinol + Orthophosphate (R03013, EC 3.1.3.15). Catalysed by histidinol-phosphatase (PHP family): hisK (LGG_01223).
(9) L-Histidinol => L-Histidinal. L-Histidinol + NAD+ <=> L-Histidinal + NADH + H+ (R03012, EC 1.1.1.23). Catalysed by histidinol dehydrogenase: hisD (LGG_01443).
(10) L-Histidinal => L-Histidine. L-Histidinal + H2O + NAD+ <=> L-Histidine + NADH + H+ (R01163, EC 1.1.1.23). Catalysed by histidinol dehydrogenase: hisD.

[Glycolysis, core module involving three-carbon compounds (module M00002, complete in this genome)]
(1) Glycerone phosphate <=> D-Glyceraldehyde 3-phosphate. D-Glyceraldehyde 3-phosphate <=> Glycerone phosphate (R01015, EC 5.3.1.1). Catalysed by triosephosphate isomerase (TIM): tpiA (LGG_00935).
(2) D-Glyceraldehyde 3-phosphate <=> 3-Phospho-D-glyceroyl phosphate. D-Glyceraldehyde 3-phosphate + Orthophosphate + NAD+ <=> 3-Phospho-D-glyceroyl phosphate + NADH + H+ (R01061, EC 1.2.1.12). Catalysed by glyceraldehyde 3-phosphate dehydrogenase (phosphorylating): gapA (LGG_00933).
(3) 3-Phospho-D-glyceroyl phosphate <=> 3-Phospho-D-glycerate. ATP + 3-Phospho-D-glycerate <=> ADP + 3-Phospho-D-glyceroyl phosphate (R01512, EC 2.7.2.3). Catalysed by phosphoglycerate kinase: pgk (LGG_00934).
(4) 3-Phospho-D-glycerate <=> 2-Phospho-D-glycerate. 2-Phospho-D-glycerate <=> 3-Phospho-D-glycerate (R01518, EC 5.4.2.11). Catalysed by 2,3-bisphosphoglycerate-dependent phosphoglycerate mutase: gpmA (LGG_02138), gpmA (LGG_02353); 2,3-bisphosphoglycerate-dependent phosphoglycerate mutase: pgm (LGG_00921).
(5) 2-Phospho-D-glycerate <=> Phosphoenolpyruvate. 2-Phospho-D-glycerate <=> Phosphoenolpyruvate + H2O (R00658, EC 4.2.1.11). Catalysed by enolase 1/2/3: eno (LGG_00936).
(6) Phosphoenolpyruvate => Pyruvate. ATP + Pyruvate <=> ADP + Phosphoenolpyruvate (R00200, EC 2.7.1.40). Catalysed by pyruvate kinase: pyk (LGG_01375).

[Threonine biosynthesis, aspartate => homoserine => threonine (module M00018, complete in this genome)]
(1) L-Aspartate => 4-Phospho-L-aspartate. Reaction R00480 (lysC), as in step 1 of module M00525.
(2) 4-Phospho-L-aspartate => L-Aspartate 4-semialdehyde. Reaction R02291 (asd), as in step 2 of module M00525.
(3) L-Aspartate 4-semialdehyde => L-Homoserine. L-Homoserine + NAD+ <=> L-Aspartate 4-semialdehyde + NADH + H+ (R01773, EC 1.1.1.3). Catalysed by homoserine dehydrogenase: thrA (LGG_02155). Alternatively: L-Homoserine + NADP+ <=> L-Aspartate 4-semialdehyde + NADPH + H+ (R01775, EC 1.1.1.3). Catalysed by homoserine dehydrogenase: thrA.
(4) L-Homoserine => O-Phospho-L-homoserine. ATP + L-Homoserine <=> ADP + O-Phospho-L-homoserine (R01771, EC 2.7.1.39). Catalysed by homoserine kinase: thrB (LGG_02153).
(5) O-Phospho-L-homoserine => L-Threonine. O-Phospho-L-homoserine + H2O <=> L-Threonine + Orthophosphate (R01466, EC 4.2.3.1). Catalysed by threonine synthase: thrC (LGG_02154).

[Pentose phosphate pathway, non-oxidative phase, fructose-6P => ribose-5P (module M00007, complete in this genome)]
(1) D-Fructose 6-phosphate + D-Glyceraldehyde 3-phosphate <=> D-Erythrose 4-phosphate + D-Xylulose 5-phosphate (R01067, EC 2.2.1.1). Catalysed by transketolase: tktN (LGG_00405), tktC (LGG_00406).
(2) D-Erythrose 4-phosphate + D-Fructose 6-phosphate <=> Sedoheptulose 7-phosphate + D-Glyceraldehyde 3-phosphate. Sedoheptulose 7-phosphate + D-Glyceraldehyde 3-phosphate <=> D-Erythrose 4-phosphate + D-Fructose 6-phosphate (R08575, EC 2.2.1.2). Catalysed by transaldolase: tal (LGG_00398), tal (LGG_00418).
(3) Sedoheptulose 7-phosphate + D-Glyceraldehyde 3-phosphate <=> D-Ribose 5-phosphate + D-Xylulose 5-phosphate (R01641, EC 2.2.1.1). Catalysed by transketolase: tktN, tktC.
(4) D-Xylulose 5-phosphate <=> D-Ribulose 5-phosphate. D-Ribulose 5-phosphate <=> D-Xylulose 5-phosphate (R01529, EC 5.1.3.1). Catalysed by ribulose-phosphate 3-epimerase: rpe (LGG_01665).
(5) D-Ribulose 5-phosphate <=> D-Ribose 5-phosphate. D-Ribose 5-phosphate <=> D-Ribulose 5-phosphate (R01056, EC 5.3.1.6). Catalysed by ribose 5-phosphate isomerase A: rpiA (LGG_02699).

[Proline biosynthesis, glutamate => proline (module M00015, complete in this genome)]
(1) L-Glutamate => L-Glutamyl 5-phosphate. ATP + L-Glutamate <=> ADP + L-Glutamyl 5-phosphate (R00239, EC 2.7.2.11). Catalysed by glutamate 5-kinase: proB (LGG_02366).
(2) L-Glutamyl 5-phosphate => L-Glutamate 5-semialdehyde. L-Glutamate 5-semialdehyde + Orthophosphate + NADP+ <=> L-Glutamyl 5-phosphate + NADPH + H+ (R03313, EC 1.2.1.41). Catalysed by glutamate-5-semialdehyde dehydrogenase: proA (LGG_02365).
(3) L-Glutamate 5-semialdehyde => (S)-1-Pyrroline-5-carboxylate. L-Glutamate 5-semialdehyde <=> (S)-1-Pyrroline-5-carboxylate + H2O (R03314). Non-enzymatic.
(4) (S)-1-Pyrroline-5-carboxylate => L-Proline. L-Proline + NADP+ <=> (S)-1-Pyrroline-5-carboxylate + NADPH + H+ (R01251, EC 1.5.1.2). Catalysed by pyrroline-5-carboxylate reductase: proC (LGG_01863).

[Cysteine biosynthesis, serine => cysteine (module M00021, complete in this genome)]
(1) L-Serine => O-Acetyl-L-serine. L-Serine + Acetyl-CoA <=> O-Acetyl-L-serine + CoA (R00586, EC 2.3.1.30). Catalysed by serine O-acetyltransferase: metA (LGG_00567).
(2) O-Acetyl-L-serine + Hydrogen sulfide => L-Cysteine. O-Acetyl-L-serine + Hydrogen sulfide <=> L-Cysteine + Acetate (R00897, EC 2.5.1.47). Catalysed by cysteine synthase: cysK (LGG_00568).

[Methionine biosynthesis, aspartate => homoserine => methionine (module M00017, partly present)]
(1) L-Aspartate => 4-Phospho-L-aspartate. Reaction R00480 (lysC), as in step 1 of module M00525.
(2) 4-Phospho-L-aspartate => L-Aspartate 4-semialdehyde. Reaction R02291 (asd), as in step 2 of module M00525.
(3) L-Aspartate 4-semialdehyde => L-Homoserine. Reaction R01773 (thrA), as in step 3 of module M00018. Alternatively: Reaction R01775 (thrA), as in step 3 of module M00018.
(4) L-Homoserine => O-Succinyl-L-homoserine. Reaction R01777. No gene is listed for this step.
(5) O-Succinyl-L-homoserine => L-Cystathionine. Reaction R03260. No gene is listed for this step.
(6) From the product of step 3: L-Homoserine => O-Phospho-L-homoserine. Reaction R01771 (thrB), as in step 4 of module M00018.
(7) O-Phospho-L-homoserine => L-Cystathionine. Reaction R13363. No gene is listed for this step.
(8) L-Cystathionine => L-Homocysteine. L-Cystathionine + H2O <=> L-Homocysteine + Ammonia + Pyruvate (R01286, EC 4.4.1.13). Catalysed by cysteine-S-conjugate beta-lyase: metC (LGG_00571); cysteine-S-conjugate beta-lyase: patB (LGG_00351), malY (LGG_00857).
(9) L-Homocysteine => L-Methionine. 5-Methyltetrahydropteroyltri-L-glutamate + L-Homocysteine <=> Tetrahydropteroyltri-L-glutamate + L-Methionine (R04405, EC 2.1.1.14). Catalysed by 5-methyltetrahydropteroyltriglutamate--homocysteine methyltransferase: metE (LGG_00597).

[Tryptophan biosynthesis, chorismate => tryptophan (module M00023, partly present)]
(1) Chorismate => Anthranilate. Reaction R00985 or R00986. No gene is listed for this step.
(2) Anthranilate => N-(5-Phospho-D-ribosyl)anthranilate. N-(5-Phospho-D-ribosyl)anthranilate + Diphosphate <=> Anthranilate + 5-Phospho-alpha-D-ribose 1-diphosphate (R01073, EC 2.4.2.18). Catalysed by anthranilate phosphoribosyltransferase: trpD (LGG_00102).
(3) N-(5-Phospho-D-ribosyl)anthranilate <=> 1-(2-Carboxyphenylamino)-1-deoxy-D-ribulose 5-phosphate (R03509, EC 5.3.1.24). Catalysed by phosphoribosylanthranilate isomerase: trpF (LGG_00100).
(4) 1-(2-Carboxyphenylamino)-1-deoxy-D-ribulose 5-phosphate => Indoleglycerol phosphate. 1-(2-Carboxyphenylamino)-1-deoxy-D-ribulose 5-phosphate <=> Indoleglycerol phosphate + CO2 + H2O (R03508, EC 4.1.1.48). Catalysed by indole-3-glycerol phosphate synthase: trpC (LGG_00101).
(5) Indoleglycerol phosphate => L-Tryptophan. L-Serine + Indoleglycerol phosphate <=> L-Tryptophan + D-Glyceraldehyde 3-phosphate + H2O (R02722, EC 4.2.1.20). Catalysed by tryptophan synthase alpha chain: trpA (LGG_00098); tryptophan synthase beta chain: trpB (LGG_00099).

[Cysteine biosynthesis, methionine => cysteine (module M00609, partly present)]
(1) L-Methionine => S-Adenosyl-L-methionine. Orthophosphate + Diphosphate + S-Adenosyl-L-methionine <=> ATP + L-Methionine + H2O (R00177, EC 2.5.1.6). Catalysed by S-adenosylmethionine synthetase: metK (LGG_00842).
(2) S-Adenosyl-L-methionine => S-Adenosyl-L-homocysteine. Reaction R10404. No gene is listed for this step.
(3) S-Adenosyl-L-homocysteine => S-Ribosyl-L-homocysteine. S-Adenosyl-L-homocysteine + H2O <=> S-Ribosyl-L-homocysteine + Adenine (R00194, EC 3.2.2.9). Catalysed by adenosylhomocysteine nucleosidase: mtnN (LGG_01299).
(4) S-Ribosyl-L-homocysteine => L-Homocysteine. S-Ribosyl-L-homocysteine <=> (S)-4,5-Dihydroxypentane-2,3-dione + L-Homocysteine (R01291, EC 4.4.1.21). Catalysed by S-ribosylhomocysteine lyase: luxS (LGG_00750).
(5) L-Homocysteine => L-Cystathionine. Reaction R10305. No gene is listed for this step.
(6) L-Cystathionine => L-Cysteine. Reaction R01001. No gene is listed for this step.

[Formaldehyde assimilation, ribulose monophosphate pathway (module M00345, partly present)]
(1) D-Ribulose 5-phosphate + Formaldehyde <=> D-arabino-Hex-3-ulose 6-phosphate. Reaction R05338. No gene is listed for this step.
(2) D-arabino-Hex-3-ulose 6-phosphate <=> D-Fructose 6-phosphate. Reaction R05339. No gene is listed for this step.
(3) D-Fructose 6-phosphate <=> D-Fructose 1,6-bisphosphate. ATP + D-Fructose 6-phosphate <=> ADP + D-Fructose 1,6-bisphosphate (R00756, EC 2.7.1.11). Catalysed by 6-phosphofructokinase 1: pfkA (LGG_01374).
(4) D-Fructose 1,6-bisphosphate <=> D-Glyceraldehyde 3-phosphate. D-Fructose 1,6-bisphosphate <=> Glycerone phosphate + D-Glyceraldehyde 3-phosphate (R01068, EC 4.1.2.13). Catalysed by fructose-bisphosphate aldolase, class II: fbaA (LGG_00193), fba (LGG_00413), gatY (LGG_00414), fba (LGG_00524), fbaA (LGG_02751), fba (LGG_02756).

[Arginine biosynthesis, ornithine => arginine (module M00844, partly present)]
(1) Carbamoyl phosphate + L-Ornithine => L-Citrulline. Reaction R01398. No gene is listed for this step.
(2) L-Citrulline + L-Aspartate => N-(L-Arginino)succinate. ATP + L-Citrulline + L-Aspartate <=> AMP + Diphosphate + N-(L-Arginino)succinate (R01954, EC 6.3.4.5). Catalysed by argininosuccinate synthase: argG (LGG_02817).
(3) N-(L-Arginino)succinate => L-Arginine + Fumarate. N-(L-Arginino)succinate <=> Fumarate + L-Arginine (R01086, EC 4.3.2.1). Catalysed by argininosuccinate lyase: argH (LGG_02818).

[Further reactions]
Pyruvate => (S)-2-Acetolactate. (S)-2-Acetolactate + CO2 <=> 2 Pyruvate (R00226, EC 2.2.1.6). Catalysed by acetolactate synthase I/II/III large subunit: alsS (LGG_01899).
3-Methyl-2-oxobutanoic acid <=> L-Valine. L-Valine + 2-Oxoglutarate <=> 3-Methyl-2-oxobutanoic acid + L-Glutamate (R01214, EC 2.6.1.42). Catalysed by branched-chain amino acid aminotransferase: ilvE (LGG_02028).
2-Oxobutanoate => (S)-2-Aceto-2-hydroxybutanoate. Pyruvate + 2-Oxobutanoate <=> (S)-2-Aceto-2-hydroxybutanoate + CO2 (R08648, EC 2.2.1.6). Catalysed by acetolactate synthase I/II/III large subunit: alsS.
(S)-3-Methyl-2-oxopentanoic acid <=> L-Isoleucine. L-Isoleucine + 2-Oxoglutarate <=> (S)-3-Methyl-2-oxopentanoic acid + L-Glutamate (R02199, EC 2.6.1.42). Catalysed by branched-chain amino acid aminotransferase: ilvE.
N-Succinyl-LL-2,6-diaminoheptanedioate => LL-2,6-Diaminoheptanedioate. N-Succinyl-LL-2,6-diaminoheptanedioate + H2O <=> Succinate + LL-2,6-Diaminoheptanedioate (R02734, EC 3.5.1.18). Catalysed by succinyl-diaminopimelate desuccinylase: dapE (LGG_01194), dapE (LGG_01846).
Chorismate <=> Prephenate (R01715, EC 5.4.99.5). Catalysed by chorismate mutase: pheB (LGG_01007).
Phenylpyruvate => L-Phenylalanine. L-Phenylalanine + 2-Oxoglutarate <=> Phenylpyruvate + L-Glutamate (R00694, EC 2.6.1.9). Catalysed by histidinol-phosphate aminotransferase: hisC.
3-(4-Hydroxyphenyl)pyruvate => L-Tyrosine. L-Tyrosine + 2-Oxoglutarate <=> 3-(4-Hydroxyphenyl)pyruvate + L-Glutamate (R00734, EC 2.6.1.9). Catalysed by histidinol-phosphate aminotransferase: hisC.
D-Ribose 5-phosphate => 5-Phospho-alpha-D-ribose 1-diphosphate. ATP + D-Ribose 5-phosphate <=> AMP + 5-Phospho-alpha-D-ribose 1-diphosphate (R01049, EC 2.7.6.1). Catalysed by ribose-phosphate pyrophosphokinase: prsA (LGG_02561), prs (LGG_02906).
Pyruvate => Oxaloacetate. ATP + Pyruvate + HCO3- <=> ADP + Orthophosphate + Oxaloacetate (R00344, EC 6.4.1.1). Catalysed by pyruvate carboxylase: pyc (LGG_01329).
L-Aspartate => L-Asparagine. ATP + L-Aspartate + L-Glutamine + H2O <=> AMP + Diphosphate + L-Asparagine + L-Glutamate (R00578, EC 6.3.5.4). Catalysed by asparagine synthase (glutamine-hydrolysing): asnB (LGG_02175).
L-Glutamate => L-Glutamine. ATP + L-Glutamate + Ammonia <=> ADP + Orthophosphate + L-Glutamine (R00253, EC 6.3.1.2). Catalysed by glutamine synthetase: glnA (LGG_00536), glnA (LGG_01696).
L-Glutamine => L-Glutamate. 2 L-Glutamate + NADP+ <=> L-Glutamine + 2-Oxoglutarate + NADPH + H+ (R00114, EC 1.4.1.13). Catalysed by glutamate synthase (NADPH) large chain: gltB (LGG_02531); glutamate synthase (NADPH) small chain: gltD (LGG_02530).
Glycine <=> L-Serine. 5,10-Methylenetetrahydrofolate + Glycine + H2O <=> Tetrahydrofolate + L-Serine (R00945, EC 2.1.2.1). Catalysed by glycine hydroxymethyltransferase: glyA (LGG_01174).
L-Serine => Pyruvate. L-Serine <=> Pyruvate + Ammonia (R00220, EC 4.3.1.17). Catalysed by L-serine dehydratase: sdhB (LGG_01216), sdhA (LGG_01217).
(S)-1-Pyrroline-5-carboxylate => L-Proline. L-Proline + NAD+ <=> (S)-1-Pyrroline-5-carboxylate + NADH + H+ (R01248, EC 1.5.1.2). Catalysed by pyrroline-5-carboxylate reductase: proC.
O-Phospho-L-serine => L-Cysteine. O-Phospho-L-serine + Hydrogen sulfide <=> L-Cysteine + Orthophosphate (R07274, EC 2.5.1.47). Catalysed by cysteine synthase: cysK.
L-Histidinol => L-Histidine. L-Histidinol + 2 NAD+ + H2O <=> L-Histidine + 2 NADH + 2 H+ (R01158, EC 1.1.1.23). Catalysed by histidinol dehydrogenase: hisD.
L-Leucine <=> 4-Methyl-2-oxopentanoate. L-Leucine + 2-Oxoglutarate <=> 4-Methyl-2-oxopentanoate + L-Glutamate (R01090, EC 2.6.1.42). Catalysed by branched-chain amino acid aminotransferase: ilvE.

[Modules complete in this genome]
Cysteine biosynthesis, serine => cysteine (M00021)
Histidine biosynthesis, PRPP => histidine (M00026)
Glycolysis, core module involving three-carbon compounds (M00002)
PRPP biosynthesis, ribose-5P => PRPP (M00005)
Lysine biosynthesis, acetyl-DAP pathway, aspartate => lysine (M00525)
Pentose phosphate pathway, non-oxidative phase, fructose-6P => ribose-5P (M00007)
Proline biosynthesis, glutamate => proline (M00015)
Threonine biosynthesis, aspartate => homoserine => threonine (M00018)
